One subsystem of AGORA2 Blautia torques ERR1022404, a genome-scale metabolic model of Blautia torques ERR1022404, version 2.01: 14 reactions and 16 genes.

1. 1-deoxy-D-xylulose 5-phosphate synthase, EC 4.1.3.37
   Glyceraldehyde 3-phosphate + H+ + Pyruvate -> CO2 + 1-deoxy-D-xylulose 5-phosphate  (cytosol)
   Genes: ERR1022404.contigs.RAST.CDS.3952

2. 1-deoxy-D-xylulose reductoisomerase, reversible, EC 1.1.1.267
   1-deoxy-D-xylulose 5-phosphate + H+ + NADPH <-> 2-C-methyl-D-erythritol 4-phosphate + NADP+  (cytosol)
   Genes: ERR1022404.contigs.RAST.CDS.193 or ERR1022404.contigs.RAST.CDS.5598

3. 2-C-methyl-D-erythritol 4-phosphate cytidylyltransferase, EC 2.7.7.60
   2-C-methyl-D-erythritol 4-phosphate + CTP + H+ -> 4-(cytidine 5-diphospho)-2-C-methyl-D-erythritol + Diphosphate  (cytosol)
   Genes: ERR1022404.contigs.RAST.CDS.237

4. 4-(cytidine 5-diphospho)-2-C-methyl-D-erythritol kinase, EC 2.7.1.148
   4-(cytidine 5-diphospho)-2-C-methyl-D-erythritol + ATP -> 2-phospho-4-(cytidine 5-diphospho)-2-C-methyl-D-erythritol + ADP + H+  (cytosol)
   Genes: ERR1022404.contigs.RAST.CDS.404 or ERR1022404.contigs.RAST.CDS.5559

5. 2-C-methyl-D-erythritol 2,4-cyclodiphosphate synthase, EC 4.6.1.12
   2-phospho-4-(cytidine 5-diphospho)-2-C-methyl-D-erythritol -> 2-C-methyl-D-erythritol 2,4-cyclodiphosphate + CMP  (cytosol)
   Genes: ERR1022404.contigs.RAST.CDS.5896 or ERR1022404.contigs.RAST.CDS.3100 or ERR1022404.contigs.RAST.CDS.2772

6. 2C-methyl-D-erythritol 2,4 cyclodiphosphate dehydratase, EC 1.17.7.1
   2-C-methyl-D-erythritol 2,4-cyclodiphosphate + NADH -> 1-hydroxy-2-methyl-2-(E)-butenyl 4-diphosphate + H2O + NAD+  (cytosol)
   Genes: ERR1022404.contigs.RAST.CDS.5884

7. 1-hydroxy-2-methyl-2-(E)-butenyl 4-diphosphate reductase (dmpp), EC 1.17.1.2
   1-hydroxy-2-methyl-2-(E)-butenyl 4-diphosphate + H+ + NADH -> Dimethylallyl diphosphate + H2O + NAD+  (cytosol)
   Genes: ERR1022404.contigs.RAST.CDS.4633 or ERR1022404.contigs.RAST.CDS.4632

8. 4-hydroxy-3-methylbut-2-enyl diphosphate reductase (NADP), reversible, EC 1.17.1.2
   1-hydroxy-2-methyl-2-(E)-butenyl 4-diphosphate + H+ + NADPH <-> Dimethylallyl diphosphate + H2O + NADP+  (cytosol)
   Genes: ERR1022404.contigs.RAST.CDS.4633 or ERR1022404.contigs.RAST.CDS.4632

9. 1-hydroxy-2-methyl-2-(E)-butenyl 4-diphosphate reductase (ipdp), EC 1.17.1.2
   1-hydroxy-2-methyl-2-(E)-butenyl 4-diphosphate + H+ + NADH -> H2O + Isopentenyl diphosphate + NAD+  (cytosol)
   Genes: ERR1022404.contigs.RAST.CDS.4632 or ERR1022404.contigs.RAST.CDS.4633

10. geranylgeranyltranstransferase, EC 2.5.1.81
   2-trans,6-trans,10-trans-geranylgeranyl diphosphate(3-) + Isopentenyl diphosphate -> all-trans-Pentaprenyl diphosphate + Diphosphate  (cytosol)
   Genes: ERR1022404.contigs.RAST.CDS.5131 or ERR1022404.contigs.RAST.CDS.3801 or ERR1022404.contigs.RAST.CDS.4623 or ERR1022404.contigs.RAST.CDS.2766

11. trans-pentaprenyltranstransferase, EC 2.5.1.90
   Isopentenyl diphosphate + all-trans-Pentaprenyl diphosphate -> all-trans-Hexaprenyl diphosphate + Diphosphate  (cytosol)
   Genes: ERR1022404.contigs.RAST.CDS.3801 or ERR1022404.contigs.RAST.CDS.4623 or ERR1022404.contigs.RAST.CDS.2766 or ERR1022404.contigs.RAST.CDS.5131

12. trans-hexaprenyltranstransferase, EC 2.5.1.30
   all-trans-Hexaprenyl diphosphate + Isopentenyl diphosphate -> all-trans-Heptaprenyl diphosphate + Diphosphate  (cytosol)
   Genes: unknown gene and (ERR1022404.contigs.RAST.CDS.5131 or ERR1022404.contigs.RAST.CDS.2766 or ERR1022404.contigs.RAST.CDS.4623 or ERR1022404.contigs.RAST.CDS.3801)

13. all-trans-Heptaprenyltransferase, EC 2.5.1.90
   all-trans-Heptaprenyl diphosphate + Isopentenyl diphosphate -> all-trans-Octaprenyl diphosphate + Diphosphate  (cytosol)

14. isopentenyl-diphosphateNAD(P)+ oxidoreductase, EC 1.17.1.2
   1-hydroxy-2-methyl-2-(E)-butenyl 4-diphosphate + H+ + NADPH -> H2O + Isopentenyl diphosphate + NADP+  (cytosol)
   Genes: ERR1022404.contigs.RAST.CDS.4632 or ERR1022404.contigs.RAST.CDS.4633

Subsystem: Terpenoid backbone biosynthesis